One subsystem of Path2Models BMID000000140368, a genome-scale metabolic model of Chlamydia trachomatis serovar B (strain TZ1A828/OT): 1 reaction and 1 gene.
The model assigns no subsystems; reactions are grouped by the KEGG pathway of their KEGG reaction, so a group may be only a fragment of its pathway. Arrows are two-way because the pipeline did not curate directions.

reaction | equation | compartment | EC | gene rule | PMID
L-arginine carboxy-lyase (agmatine-forming) | H(+) + L-argininium(1+) <=> CO(2) + agmatinium(2+) | intracellular | 4.1.1.19 | MetaCyc_GJU4_394_MONOMER | -

Subsystem: Arginine and proline metabolism